Integrated stress response (ISR) signaling pathway - Bacillus subtilis subsp. natto BEST195
KEGG pathway bso04156
Organism: Bacillus subtilis subsp. natto BEST195 (Prokaryotes > Bacteria > Bacilli > Bacillus)
Genes are placed on KEGG's reference pathway by orthology. The organism may not use every step.
Class: Cellular Processes > Cell growth and death

Genes
  htpG (BSNT_10674): heat shock protein 90 [K04079]
  BSNT_00105: tRNA-Met [K14230]
  BSNT_06961: tRNA-Met [K14230]
  BSNT_07270: tRNA-Met [K14230]
  BSNT_09530: tRNA-Met [K14230]
  BSNT_09532: tRNA-Met [K14230]
  BSNT_09533: tRNA-Met [K14230]
  dnaK (BSNT_08991): class I heat-shock protein [K04043]
  groEL (BSNT_06977): chaperonin GroEL [K04077; EC 5.6.1.7]
